One subsystem of AGORA2 Enterococcus faecium UAA714, a genome-scale metabolic model of Enterococcus faecium UAA714, version 2.01: 57 reactions and 27 genes.

reaction | equation | compartment | EC | gene rule | PMID
CDP-glycerol polyglycerophosphate glycerophosphotransferase | N-Acetyl-beta-D-mannosaminyl-1,4-N-acetyl-D- glucosaminyldiphosphoundecaprenol + 45 CDPglycerol ⇌ 45 CMP + 45 proton + Prenol-45n teichoic acid | cytosol | - | - | -
D-alanine-polyphosphoribitol ligase | 45 D-alanine + 45 ATP + Prenol-45n teichoic acid → 45 AMP + 45 Water + 45 Diphosphate + Prenol-45n teichoic acid-alanine substituted | cytosol | - | SIW_RS16135 and (SIW_RS16120 or SIW_RS16115) and SIW_RS16125 and SIW_RS16130 | -
Teichoic acid D-alanine substituted export | Peptidoglycan polymer (n-1 subunits) + Prenol-45n teichoic acid-alanine substituted ⇌ glycerol teichoic acid (n=45), linked, D-ala substituted + Undecaprenyl phosphate | cytosol | - | (SIW_RS16550 or SIW_RS11015) and SIW_RS16545 | -
UDP-N-acetylglucosamine:undecaprenylphosphate N-acetylglucosamine -1-phosphate transferase | UDP-N-acetyl-alpha-D-glucosamine(2-) + Undecaprenyl phosphate → UMP + Undecaprenyl diphospho N-acetyl-glucosamine | cytosol | 2.7.8.33 | SIW_RS16495 | -
Minor teichoic acid synthesis (n=30) | Water + 30 UDP-N-acetyl-D-galactosamine(2-) + 30 UDPglucose ⇌ minor teichoic acid (acetylgalactosamine glucose phosphate, n=30) + 30 UDP + 30 UMP | cytosol | - | - | -
phospho-N-acetylmuramoyl-pentapeptide-transferase (gamma-glutamate) | UDP-N-acetylmuramoyl-L-alanyl-gamma-D-glutamyl-L-lysyl-D-alanyl-D-alanine + Undecaprenyl phosphate → Undecaprenyl-diphospho-N-acetylmuramoyl-L-alanyl-gamma-D-glutamyl-L-lysyl-D-alanyl-D-alanine + UMP | cytosol | 2.7.8.13 | SIW_RS16335 | -
UDP-N-acetylglucosamine-N-acetylmuramyl-(pentapeptide)pyrophosphoryl-undecaprenol N-acetylglucosamine transferase | Undecaprenyl-diphospho-N-acetylmuramoyl-L-alanyl-gamma-D-glutamyl-L-lysyl-D-alanyl-D-alanine + UDP-N-acetyl-alpha-D-glucosamine(2-) → proton + Undecaprenyl-diphospho-N-acetylmuramoyl-(N-acetylglucosamine)-L-alanyl-gamma-D-glutamyl-L-lysyl-D-alanyl-D-alanine + UDP | cytosol | 2.4.1.227 | SIW_RS16345 | -
glutamine synthetase (uaaGgla) | ATP + Ammonium + Undecaprenyl-diphospho-N-acetylmuramoyl-(N-acetylglucosamine)-L-alanyl-gamma-D-glutamyl-L-lysyl-D-alanyl-D-alanine → ADP + proton + hydrogenphosphate + Undecaprenyl-diphospho-N-acetylmuramoyl-(N-acetylglucosamine)-L-alanyl-D-isoglutaminyl-L-lysyl-D-alanyl-D-alanine | cytosol | 6.3.1.2 | SIW_RS15940 | -
phospho-N-acetylmuramoyl-pentapeptide-transferase (meso-2,6-diaminopimelate) | Undecaprenyl phosphate + UDP-N-acetylmuramoyl-L-alanyl-D-glutamyl-meso-2,6-diaminopimeloyl-D-alanyl-D-alanine → Undecaprenyl-diphospho-N-acetylmuramoyl-L-alanyl-D-glutamyl-meso-2,6-diaminopimeloyl-D-alanyl-D-alanine + UMP | cytosol | 2.7.8.13 | SIW_RS16335 | -
UDP-N-acetylglucosamine-N-acetylmuramyl-(pentapeptide)pyrophosphoryl-undecaprenol N-acetylglucosamine transferase | UDP-N-acetyl-alpha-D-glucosamine(2-) + Undecaprenyl-diphospho-N-acetylmuramoyl-L-alanyl-D-glutamyl-meso-2,6-diaminopimeloyl-D-alanyl-D-alanine → proton + Undecaprenyl-diphospho-N-acetylmuramoyl-(N-acetylglucosamine)-L-ala-D-glu-meso-2,6-diaminopimeloyl-D-ala-D-ala + UDP | cytosol | 2.4.1.227 | SIW_RS16345 | -
glutamine synthetase (uaagmda) | ATP + Ammonium + Undecaprenyl-diphospho-N-acetylmuramoyl-(N-acetylglucosamine)-L-ala-D-glu-meso-2,6-diaminopimeloyl-D-ala-D-ala → ADP + proton + hydrogenphosphate + Undecaprenyl-diphospho-N-acetylmuramoyl-(N-acetylglucosamine)-L-alanyl-D-glutaminyl-meso-2,6-diaminopimeloyl-D-alanyl-D-alanine | cytosol | 6.3.1.2 | SIW_RS15940 | -
Peptidoglycan subunit synthesis | Peptidoglycan polymer (n-1 subunits) + proton + Undecaprenyl-diphospho-N-acetylmuramoyl-(N-acetylglucosamine)-L-ala-D-glu-meso-2,6-diaminopimeloyl-D-ala-D-ala → Peptidoglycan polymer (n subunits) + Carbon dioxide + Undecaprenyl diphosphate | cytosol | - | SIW_RS14585 or SIW_RS06280 or SIW_RS15545 | -
undecaprenyl-diphosphatase | Water + Undecaprenyl diphosphate → proton + hydrogenphosphate + Undecaprenyl phosphate | cytosol | 3.6.1.27 | SIW_RS07355 or SIW_RS05925 | -
Teichoic acid glucose substituted export | Peptidoglycan polymer (n-1 subunits) + Prenol-45n teichoic acid-glucose substituted ⇌ glycerol teichoic acid (n=45), linked, glucose substituted + Undecaprenyl phosphate | cytosol | - | SIW_RS16545 and (SIW_RS16550 or SIW_RS11015) | -
Teichoic acid unsubstituted export | Peptidoglycan polymer (n-1 subunits) + Prenol-45n teichoic acid ⇌ glycerol teichoic acid (n=45), linked, unsubstituted + Undecaprenyl phosphate | cytosol | - | SIW_RS16545 and (SIW_RS16550 or SIW_RS11015) | -
Polyglycerol-phosphate alpha-glucosyltransferase | Prenol-45n teichoic acid + 45 UDPglucose ⇌ 45 proton + Prenol-45n teichoic acid-glucose substituted + 45 UDP | cytosol | - | - | -
glucosamine-1-phosphate N-acetyltransferase | Acetyl-CoA + D-Glucosamine 1-phosphate → N-Acetyl-D-glucosamine 1-phosphate + Coenzyme A + proton | cytosol | 2.3.1.157 | 1157453.3.2478_5_4.peg | -
glutamine synthetase (uaaAgld) | ATP + Ammonium + Undecaprenyl-diphospho-N-acetylmuramoyl-(N-acetylglucosamine)-L-alanyl-D-glutamyl-L-lysyl-D-alanyl-D-alanine → ADP + proton + hydrogenphosphate + Undecaprenyl-diphospho-N-acetylmuramoyl-(N-acetylglucosamine)-L-alanyl-D-glutaminyl-L-lysyl-D-alanyl-D-alanine | cytosol | 6.3.1.2 | SIW_RS15940 | -
Hexadecanoyl(palmitoyl)-glycerol-3-phosphate O-acyltransferase | Glycerol 3-phosphate + fa6coa,Iso-C16:0 CoA Isohexadecanoyl-CoA ⇌ 1-hexadecanoyl-sn-glycerol 3-phosphate + Coenzyme A | cytosol | - | SIW_RS05410 and SIW_RS04090 | -
isoheptadecanoyl-UDP-glucosyltransferase (monoglucosyl) | 1,2-Diisoheptadecanoyl-sn-glycerol + UDPglucose ⇌ proton + Monoglucosyl-1,2 diisoheptadecanoylglycerol + UDP | cytosol | - | - | -
isoheptadecanoyl-UDP-glucosyltransferase (diglucosyl) | Monoglucosyl-1,2 diisoheptadecanoylglycerol + UDPglucose ⇌ Diglucosyl-1,2 diisoheptadecanoylglycerol + proton + UDP | cytosol | - | - | -
isoheptadecanoyl-lipoteichoic acid synthesis (n=24), linked, unsubstituted | 24 CDPglycerol + Diglucosyl-1,2 diisoheptadecanoylglycerol ⇌ 24 CMP + 24 proton + Isoheptadecanoyllipoteichoic acid (n=24), linked, unsubstituted | cytosol | 2.7.8.12 | - | -
Isoheptadecanoyl-lipoteichoic acid synthesis n=24 linked glucose substituted | Isoheptadecanoyllipoteichoic acid (n=24), linked, unsubstituted + 24 UDPglucose ⇌ 24 proton + Isoheptadecanoyllipoteichoic acid (n=24), linked, glucose substituted + 24 UDP | cytosol | - | - | -
Isoheptadecanoyl-lipoteichoic acid synthesis n=24 unlinked D-alanine substituted | 24 D-alanine + 24 ATP + Isoheptadecanoyllipoteichoic acid (n=24), linked, unsubstituted → 24 AMP + 24 Water + Isoheptadecanoyllipoteichoic acid (n=24), linked, D-alanine substituted + 24 Diphosphate | cytosol | - | SIW_RS16135 | -
isoheptadecanoyl-lipoteichoic acid synthesis (n=24), linked, N-acetylglucosamine substituted | Isoheptadecanoyllipoteichoic acid (n=24), linked, unsubstituted + 24 UDP-N-acetyl-alpha-D-glucosamine(2-) ⇌ 24 proton + Isoheptadecanoyllipoteichoic acid (n=24), linked, N-acetyl-D-glucosamine + 24 UDP | cytosol | 2.7.8.- | SIW_RS16495 | -
phosphoglucosamine mutase | D-Glucosamine 1-phosphate ⇌ D-Glucosamine 6-phosphate | cytosol | 5.4.2.10 | 1157453.3.1957_3.peg or 1157453.3.305_3.peg | -
Stearoyl-glycerol-3-phosphate O-acyltransferase | Glycerol 3-phosphate + Stearoyl-CoA (n-C18:0CoA) → 1-octadecanoyl-sn-glycerol 3-phosphate + Coenzyme A | cytosol | - | SIW_RS05410 and SIW_RS04090 | -
Stearoyl-UDP-glucosyltransferase monoglucosyl | 1,2-Diacyl-sn-glycerol (dioctadecanoyl, n-C18:0) + UDPglucose → proton + Monoglucosyl-1,2 distearoylglycerol + UDP | cytosol | - | - | -
Stearoyl-UDP-glucosyltransferase diglucosyl | Monoglucosyl-1,2 distearoylglycerol + UDPglucose → Diglucosyl-1,2 distearoylglycerol + proton + UDP | cytosol | - | - | -
stearoyl-lipoteichoic acid synthesis (n=24), linked, unsubstituted | 24 CDPglycerol + Diglucosyl-1,2 distearoylglycerol ⇌ 24 CMP + 24 proton + Stearoyllipoteichoic acid (n=24), linked, unsubstituted | cytosol | 2.7.8.12 | - | -
Stearoyl-lipoteichoic acsd synthesis n=24 linked glucose substituted | Stearoyllipoteichoic acid (n=24), linked, unsubstituted + 24 UDPglucose ⇌ 24 proton + Stearoyllipoteichoic acid (n=24), linked, glucose substituted + 24 UDP | cytosol | - | - | -
Stearoyl-lipoteichoic acid synthesis n=24 unlinked D-alanine substituted | 24 D-alanine + 24 ATP + Stearoyllipoteichoic acid (n=24), linked, unsubstituted → 24 AMP + 24 Water + 24 Diphosphate + Stearoyllipoteichoic acid (n=24), linked, D-alanine substituted | cytosol | - | SIW_RS16135 | -
stearoyl-lipoteichoic acid synthesis (n=24), linked, N-acetylglucosamine substituted | Stearoyllipoteichoic acid (n=24), linked, unsubstituted + 24 UDP-N-acetyl-alpha-D-glucosamine(2-) ⇌ 24 proton + Stearoyllipoteichoic acid (n=24), linked, N-acetyl-D-glucosamine + 24 UDP | cytosol | 2.7.8.- | SIW_RS16495 | -
Tetradecanoyl-CoA(myristoyl)-glycerol-3-phosphate O-acyltransferase | Glycerol 3-phosphate + Tetradecanoyl-CoA (n-C14:0CoA) ⇌ 1-tetradecanoyl-sn-glycerol 3-phosphate + Coenzyme A | cytosol | - | SIW_RS04090 and SIW_RS05410 | -
DTDP-4-Dehydrorhamnose 3, 5-Epimerase | dTDP-4-dehydro-6-deoxy-alpha-D-glucose(2-) → dTDP-4-dehydro-6-deoxy-L-mannose(2-) | cytosol | 5.1.3.13 | SIW_RS16520 | -
anteisoheptadecanoyl-lipoteichoic acid synthesis (n=24), linked, unsubstituted | 24 CDPglycerol + Diglucosyl-1,2 dianteisoheptadecanoylglycerol ⇌ Anteisoheptadecanoyllipoteichoic acid (n=24), linked, unsubstituted + 24 CMP + 24 proton | cytosol | 2.7.8.12 | - | -
Anteisoheptadecanoyl-lipoteichoic acid synthesis n=24 linked glucose substituted | Anteisoheptadecanoyllipoteichoic acid (n=24), linked, unsubstituted + 24 UDPglucose ⇌ Anteisoheptadecanoyllipoteichoic acid (n=24), linked, glucose substituted + 24 proton + 24 UDP | cytosol | - | - | -
Anteisoheptadecanoyl-lipoteichoic acid synthesis n=24 unlinked D-alanine substituted | Anteisoheptadecanoyllipoteichoic acid (n=24), linked, unsubstituted + 24 D-alanine + 24 ATP → Anteisoheptadecanoyllipoteichoic acid (n=24), linked, D-alanine substituted + 24 AMP + 24 Water + 24 Diphosphate | cytosol | - | SIW_RS16135 | -
anteisoheptadecanoyl-lipoteichoic acid synthesis (n=24), linked, N-acetylglucosamine substituted | Anteisoheptadecanoyllipoteichoic acid (n=24), linked, unsubstituted + 24 UDP-N-acetyl-alpha-D-glucosamine(2-) ⇌ Anteisoheptadecanoyllipoteichoic acid (n=24), linked, N-acetyl-D-glucosamine + 24 proton + 24 UDP | cytosol | 2.7.8.- | SIW_RS16495 | -
Myristoyl-lipoteichoic acid synthesis n=24 unlinked D-alanine substituted | 24 D-alanine + 24 ATP + Myristoyllipoteichoic acid (n=24), linked, unsubstituted → 24 AMP + 24 Water + Myristoyllipoteichoic acid (n=24), linked, D-alanine substituted + 24 Diphosphate | cytosol | - | SIW_RS16135 | -
Palmitoyl-lipoteichoic acid synthesis n=24 unlinked D-alanine substituted | 24 D-alanine + 24 ATP + Palmitoyllipoteichoic acid (n=24), linked, unsubstituted → 24 AMP + 24 Water + Palmitoyllipoteichoic acid (n=24), linked, D-alanine substituted + 24 Diphosphate | cytosol | - | SIW_RS16135 | -
Anteisopentadecanoyl-lipoteichoic acid synthesis n=24 unlinked D-alanine substituted | Anteisopentadecanoyllipoteichoic acid (n=24), linked, unsubstituted + 24 D-alanine + 24 ATP → Anteisopentadecanoyllipoteichoic acid (n=24), linked, D-alanine substituted + 24 AMP + 24 Water + 24 Diphosphate | cytosol | - | SIW_RS16135 | -
Isotetradecanoyl-lipoteichoic acid synthesis n=24 unlinked D-alanine substituted | 24 D-alanine + 24 ATP + Isotetradecanoyllipoteichoic acid (n=24), linked, unsubstituted → 24 AMP + 24 Water + Isotetradecanoyllipoteichoic acid (n=24), linked, D-alanine substituted + 24 Diphosphate | cytosol | - | SIW_RS16135 | -
Isopentadecanoyl-lipoteichoic acid synthesis n=24 unlinked D-alanine substituted | 24 D-alanine + 24 ATP + Isopentadecanoyllipoteichoic acid (n=24), linked, unsubstituted → 24 AMP + 24 Water + Isopentadecanoyllipoteichoic acid (n=24), linked, D-alanine substituted + 24 Diphosphate | cytosol | - | SIW_RS16135 | -
Isohexadecanoyl-lipoteichoic acid synthesis n=24 unlinked D-alanine substituted | 24 D-alanine + 24 ATP + Isohexadecanoyllipoteichoic acid (n=24), linked, unsubstituted → 24 AMP + 24 Water + Isohexadecanoyllipoteichoic acid (n=24), linked, D-alanine substituted + 24 Diphosphate | cytosol | - | SIW_RS16135 | -
myristoyl-lipoteichoic acid synthesis (n=24), linked, N-acetylglucosamine substituted | Myristoyllipoteichoic acid (n=24), linked, unsubstituted + 24 UDP-N-acetyl-alpha-D-glucosamine(2-) ⇌ 24 proton + Myristoyllipoteichoic acid (n=24), linked, N-acetyl-D-glucosamine + 24 UDP | cytosol | 2.7.8.- | SIW_RS16495 | -
palmitoyl-lipoteichoic acid synthesis (n=24), linked, N-acetylglucosamine substituted | Palmitoyllipoteichoic acid (n=24), linked, unsubstituted + 24 UDP-N-acetyl-alpha-D-glucosamine(2-) ⇌ 24 proton + Palmitoyllipoteichoic acid (n=24), linked, N-acetyl-D-glucosamine + 24 UDP | cytosol | 2.7.8.- | SIW_RS16495 | -
anteisopentadecanoyl-lipoteichoic acid synthesis (n=24), linked, N-acetylglucosamine substituted | Anteisopentadecanoyllipoteichoic acid (n=24), linked, unsubstituted + 24 UDP-N-acetyl-alpha-D-glucosamine(2-) ⇌ Anteisopentadecanoyllipoteichoic acid (n=24), linked, N-acetyl-D-glucosamine + 24 proton + 24 UDP | cytosol | 2.7.8.- | SIW_RS16495 | -
isotetradecanoyl-lipoteichoic acid synthesis (n=24), linked, N-acetylglucosamine substituted | Isotetradecanoyllipoteichoic acid (n=24), linked, unsubstituted + 24 UDP-N-acetyl-alpha-D-glucosamine(2-) ⇌ 24 proton + Isotetradecanoyllipoteichoic acid (n=24), linked, N-acetyl-D-glucosamine + 24 UDP | cytosol | 2.7.8.- | SIW_RS16495 | -
isopentadecanoyl-lipoteichoic acid synthesis (n=24), linked, N-acetylglucosamine substituted | Isopentadecanoyllipoteichoic acid (n=24), linked, unsubstituted + 24 UDP-N-acetyl-alpha-D-glucosamine(2-) ⇌ 24 proton + Isopentadecanoyllipoteichoic acid (n=24), linked, N-acetyl-D-glucosamine + 24 UDP | cytosol | 2.7.8.- | SIW_RS16495 | -
isohexadecanoyl-lipoteichoic acid synthesis (n=24), linked, N-acetylglucosamine substituted | Isohexadecanoyllipoteichoic acid (n=24), linked, unsubstituted + 24 UDP-N-acetyl-alpha-D-glucosamine(2-) ⇌ 24 proton + Isohexadecanoyllipoteichoic acid (n=24), linked, N-acetyl-D-glucosamine + 24 UDP | cytosol | 2.7.8.- | SIW_RS16495 | -
UDP-N-acetylenolpyruvoylglucosamine reductase | proton + Nicotinamide adenine dinucleotide phosphate - reduced + UDP-N-acetyl-3-O-(1-carboxyvinyl)-D-glucosamine → Nicotinamide adenine dinucleotide phosphate + UDP-N-acetylmuramate | cytosol | 1.1.1.158 | SIW_RS13830 | -
UDP-N-acetylmuramoyl-L-alanine synthetase | L-alanine + ATP + UDP-N-acetylmuramate → ADP + proton + hydrogenphosphate + UDP-N-acetylmuramoyl-L-alanine | cytosol | 6.3.2.8 | SIW_RS09345 | -
UDP-N-acetylmuramoyl-L-alanyl-D-glutamate synthetase | ATP + D-Glutamate + UDP-N-acetylmuramoyl-L-alanine → ADP + proton + hydrogenphosphate + UDP-N-acetylmuramoyl-L-alanyl-D-glutamate | cytosol | 6.3.2.9 | SIW_RS16340 | -
UDP-N-acetylmuramoyl-L-alanyl-D-glutamyl-meso-2,6-diaminopimelate synthetase | meso-2,6-Diaminoheptanedioate + ATP + UDP-N-acetylmuramoyl-L-alanyl-D-glutamate → ADP + proton + hydrogenphosphate + UDP-N-acetylmuramoyl-L-alanyl-D-gamma-glutamyl-meso-2,6-diaminopimelate | cytosol | 6.3.2.13 | - | -
UDP-N-acetylmuramoyl-L-alanyl-D-glutamyl-meso-2,6-diaminopimeloyl-D-alanyl-D-alanine synthetase | D-Alanyl-D-alanine + ATP + UDP-N-acetylmuramoyl-L-alanyl-D-gamma-glutamyl-meso-2,6-diaminopimelate → ADP + proton + hydrogenphosphate + UDP-N-acetylmuramoyl-L-alanyl-D-glutamyl-meso-2,6-diaminopimeloyl-D-alanyl-D-alanine | cytosol | 6.3.2.15 | - | -
Undecaprenyl diphosphate synthase | Farnesyl diphosphate + 8 Isopentenyl diphosphate → 8 Diphosphate + Undecaprenyl diphosphate | cytosol | 2.5.1.31 | SIW_RS08830 | -

Subsystem: Cell wall biosynthesis